glucose and glucose-1-phosphate degradation in an organism or community that the file does not name
Subsystem of metaCycRxns (SysBioChalmers/RAVEN), a genome-scale metabolic model of an organism or community that the file does not name. It holds 5 reactions.

reaction | equation | compartment | EC | gene rule | PMID
alpha-D-Glucose 1-phosphate 1,6-phosphomutase | Glucose-1-phosphate ⇌ D-glucose-6-phosphate | several | 5.4.2.2 | - | -
D-Glucose-1-phosphate phosphohydrolase | Glucose-1-phosphate + H2O → D-Glucose + Phosphate | several | 3.1.3.10 | - | -
D-glucose:ubiquinone oxidoreductase | D-Glucose + UQ → Gluconolactone + UQH2 | several | 1.1.5.2 | - | -
D-Glucono-1,5-lactone lactonohydrolase | Gluconolactone + H2O → GLCN + H+ | several | 3.1.1.17 | - | -
ATP:D-glucose 6-phosphotransferase | ATP + D-Glucose → ADP + D-glucose-6-phosphate + H+ | several | 2.7.1.1, 2.7.1.2 | - | -